One subsystem of 131 (SBRG/bigg_models), a genome-scale metabolic model of an organism or community that the file does not name: 3 reactions and 3 genes.

1. Piperideine dehydrogenase, EC 1.5.1
   Piperideine + NAD+ + 2 H2O -> H+ + NADH + 5-Aminopentanoate  (cytosol)
   Genes: EcE24377A_3603

2. Glutarate-semialdehyde:NAD+ oxidoreductase, EC 1.2.1.20
   NAD+ + H2O + 5-Oxopentanoate <-> 2 H+ + Glutarate + NADH  (cytosol)
   Genes: EcE24377A_2941

3. Glutaryl-CoA synthetase, EC 6.2.1.6
   Glutarate + CoA + ATP -> Phosphate + Glutaryl-CoA + ADP  (cytosol)
   Genes: EcE24377A_0755

Genes: EcE24377A_3603, EcE24377A_2941, EcE24377A_0755

Subsystem: Lysine Metabolism